A KEGG organism pathway
Organism: Klebsiella pneumoniae Kp52.145 (Prokaryotes > Bacteria > Enterobacteria > Klebsiella)
The steps and any description are KEGG's general ones. This genome's genes are matched to them by orthology.

## Reactions
* Palmitoyl-CoA => Hexadecanoic acid. Palmitoyl-CoA + H2O <=> CoA + Hexadecanoic acid (R01274, EC 3.1.2.2, 3.1.2.20, 3.1.2.-). Catalysed by acyl-CoA thioesterase I: tesA (BN49_1447); acyl-CoA thioesterase II: tesB (BN49_1389); acyl-CoA thioesterase: unnamed protein product (BN49_2379).

This pathway is Biosynthesis of unsaturated fatty acids - Klebsiella pneumoniae Kp52.145.
KEGG pathway kpnk01040
Class: Metabolism > Lipid metabolism
